Cardiolipin Biosynthesis CL(a-13:0/i-14:0/a-13:0/i-16:0) (SMP0045926, PW046832)

Organism: Homo sapiens
Category: Disease

Description:
Cardiolipin (CL) is an important component of the inner mitochondrial membrane where it constitutes about 20% of the total lipid composition. It is essential for the optimal function of numerous enzymes that are involved in mitochondrial energy metabolism. (Wikipedia) Cardiolipin biosynthesis occurs mainly in the mitochondria, but there also exists an alternative synthesis route for CDP-diacylglycerol that takes place in the endoplasmic reticulum. This second route may supplement this pathway. All membrane-localized enzymes are coloured dark green in the image. First, dihydroxyacetone phosphate (or glycerone phosphate) from glycolysis is used by the cytosolic enzyme glycerol-3-phosphate dehydrogenase [NAD(+)] to synthesize sn-glycerol 3-phosphate. Second, the mitochondrial outer membrane enzyme glycerol-3-phosphate acyltransferase esterifies an acyl-group to the sn-1 position of sn-glycerol 3-phosphate to form 1-acyl-sn-glycerol 3-phosphate (lysophosphatidic acid or LPA). Third, the enzyme 1-acyl-sn-glycerol-3-phosphate acyltransferase converts LPA into phosphatidic acid (PA or 1,2-diacyl-sn-glycerol 3-phosphate) by esterifying an acyl-group to the sn-2 position of the glycerol backbone. PA is then transferred to the inner mitochondrial membrane to continue cardiolipin synthesis. Fourth, magnesium-dependent phosphatidate cytidylyltransferase catalyzes the conversion of PA into CDP-diacylglycerol. Fifth, CDP-diacylglycerol--glycerol-3-phosphate 3-phosphatidyltransferase synthesizes phosphatidylglycerophosphate (PGP). Sixth, phosphatidylglycerophosphatase and protein-tyrosine phosphatase dephosphorylates PGP to form phosphatidylglycerol (PG). Last, cardiolipin synthase catalyzes the synthesis of cardiolipin by transferring a phosphatidyl group from a second CDP-diacylglycerol to PG. It requires a divalent metal cation cofactor. Newly synthesized cardiolipins undergo remodeling, a process carried out by the enzyme tafazzin. A mutated tafazzin gene disrupts this post-synthetic remodeling and causes Barth syndrome (BTHS), an X-linked human disease (PMID: 16973164). BTHS patients seem to lack acyl specificity and consequently, many potential cardiolipin species can exist (PMID: 16226238).

Reactions and transport:
1. NADH + Dihydroxyacetone phosphate + Hydrogen Ion => NAD + Glycerol 3-phosphate; enzyme: Glycerol-3-phosphate dehydrogenase [NAD(+)], cytoplasmic (GPD1)
2. Anteisotridecanoyl-CoA + Glycerol 3-phosphate => Coenzyme A + LPA(a-13:0/0:0); enzyme: Glycerol-3-phosphate acyltransferase 1, mitochondrial (GPAM)
3. LPA(a-13:0/0:0) + Isotetradecanoyl-CoA => Coenzyme A + PA(a-13:0/i-14:0); enzyme: 1-acyl-sn-glycerol-3-phosphate acyltransferase epsilon (AGPAT5)
4. Cytidine triphosphate + PA(a-13:0/i-14:0) => CDP-DG(a-13:0/i-14:0) + Pyrophosphate; enzyme: Phosphatidate cytidylyltransferase 2 (CDS2); EC 2.7.7.41
5. CDP-DG(a-13:0/i-14:0) + Glycerol 3-phosphate => Cytidine monophosphate + PGP(a-13:0/i-14:0); enzyme: CDP-diacylglycerol--glycerol-3-phosphate 3-phosphatidyltransferase, mitochondrial (PGS1); EC 2.7.8.5
6. Water + PGP(a-13:0/i-14:0) => PG(a-13:0/i-14:0) + Phosphate; enzyme: Phosphatidylglycerophosphatase and protein-tyrosine phosphatase 1 (PTPMT1)
7. CDP-DG(a-13:0/i-16:0) + PG(a-13:0/i-14:0) => Cytidine monophosphate + CL(a-13:0/i-14:0/a-13:0/i-16:0); enzyme: Cardiolipin synthase (CRLS1)

Linked pathways:
Glycolysis via Dihydroxyacetone phosphate

Proteins:
Phosphatidate cytidylyltransferase 2 (CDS2, O95674); Cardiolipin synthase (CRLS1, Q9UJA2); CDP-diacylglycerol--glycerol-3-phosphate 3-phosphatidyltransferase, mitochondrial (PGS1, Q32NB8); Glycerol-3-phosphate acyltransferase 1, mitochondrial (GPAM, Q9HCL2); Glycerol-3-phosphate dehydrogenase [NAD(+)], cytoplasmic (GPD1, P21695); Phosphatidylglycerophosphatase and protein-tyrosine phosphatase 1 (PTPMT1, Q8WUK0); 1-acyl-sn-glycerol-3-phosphate acyltransferase epsilon (AGPAT5, Q9NUQ2)

Metabolites:
Anteisotridecanoyl-CoA; CDP-DG(a-13:0/i-14:0); CDP-DG(a-13:0/i-16:0); CL(a-13:0/i-14:0/a-13:0/i-16:0); Coenzyme A; Cytidine monophosphate; Cytidine triphosphate; Dihydroxyacetone phosphate; Glycerol 3-phosphate; Hydrogen Ion; Isotetradecanoyl-CoA; LPA(a-13:0/0:0); NAD; NADH; PA(a-13:0/i-14:0); PG(a-13:0/i-14:0); PGP(a-13:0/i-14:0); Phosphate; Pyrophosphate; Water

References:
PMID 16678169, PMID 21173190, PMID 22409430, PMID 18238778, PMID 16460752, PMID 24549054, PMID 7772607, PMID 14702039, PMID 17974005